A KEGG organism pathway
Organism: Bacillus anthracis Sterne (Prokaryotes > Bacteria > Bacilli > Bacillus) (part 7 of 7)
The steps and any description are KEGG's general ones. This genome's genes are matched to them by orthology.

## Further reactions
- 3,4-Dihydroxymandelaldehyde <=> 3,4-Dihydroxyphenylethyleneglycol. 3,4-Dihydroxyphenylethyleneglycol + NAD+ <=> 3,4-Dihydroxymandelaldehyde + NADH + H+ (R04880, EC 1.1.1.1). Catalysed by alcohol dehydrogenase: BAS2066, BAS2412, BAS3306; S-(hydroxymethyl)glutathione dehydrogenase / alcohol dehydrogenase: BAS2912; acetaldehyde dehydrogenase / alcohol dehydrogenase: BAS4267; alcohol dehydrogenase, propanol-preferring: BAS2111.
- L-Normetanephrine <=> 3-Methoxy-4-hydroxyphenylglycolaldehyde. L-Normetanephrine + H2O + Oxygen <=> 3-Methoxy-4-hydroxyphenylglycolaldehyde + Ammonia + Hydrogen peroxide (R04893, EC 1.4.3.4). Catalysed by monoamine oxidase: BAS1785, BAS1876.
- L-Glutamate 5-semialdehyde <=> L-Glutamate. L-Glutamate 5-semialdehyde + NAD+ + H2O <=> L-Glutamate + NADH + H+ (R00245, EC 1.2.1.88). Catalysed by 1-pyrroline-5-carboxylate dehydrogenase: BAS0295.
- 3'-Phosphoadenylyl sulfate <=> Adenylyl sulfate. 3'-Phosphoadenylyl sulfate + H2O <=> Adenylyl sulfate + Orthophosphate (R00508, EC 3.1.3.7). Catalysed by bifunctional oligoribonuclease and PAP phosphatase NrnA: BAS4501.
- Raffinose <=> Melibiose. Raffinose + H2O <=> Melibiose + D-Fructose (R02410, EC 3.2.1.26). Catalysed by beta-fructofuranosidase: BAS0717.
- Stachyose <=> D-Gal alpha 1->6D-Gal alpha 1->6D-Glucose. Stachyose + H2O <=> D-Gal alpha 1->6D-Gal alpha 1->6D-Glucose + D-Fructose (R03635, EC 3.2.1.26). Catalysed by beta-fructofuranosidase: BAS0717.
- sn-Glycerol 3-phosphate <=> Glycerone phosphate. sn-Glycerol 3-phosphate + NAD+ <=> Glycerone phosphate + NADH + H+ (R00842, EC 1.1.1.94). Catalysed by glycerol-3-phosphate dehydrogenase (NAD(P)+): BAS1415.
- sn-Glycerol 3-phosphate <=> Glycerone phosphate. sn-Glycerol 3-phosphate + NADP+ <=> Glycerone phosphate + NADPH + H+ (R00844, EC 1.1.1.94). Catalysed by glycerol-3-phosphate dehydrogenase (NAD(P)+): BAS1415.
- sn-Glycerol 3-phosphate <=> Glycerol. ATP + Glycerol <=> ADP + sn-Glycerol 3-phosphate (R00847, EC 2.7.1.30). Catalysed by glycerol kinase: BAS0960.
- sn-Glycerol 3-phosphate <=> Glycerone phosphate. sn-Glycerol 3-phosphate + FAD <=> Glycerone phosphate + FADH2 (R00848, EC 1.1.5.3). Catalysed by glycerol-3-phosphate dehydrogenase: BAS0961.
- sn-Glycerol 3-phosphate <=> 1-Acyl-sn-glycerol 3-phosphate. Acyl phosphate + sn-Glycerol 3-phosphate <=> 1-Acyl-sn-glycerol 3-phosphate + Orthophosphate (R12241, EC 2.3.1.275). Catalysed by acyl phosphate:glycerol-3-phosphate acyltransferase: BAS3128, BAS3399.
- 1,2-Diacyl-sn-glycerol <=> Phosphatidate. ATP + 1,2-Diacyl-sn-glycerol <=> ADP + Phosphatidate (R02240, EC 2.7.1.107). Catalysed by diacylglycerol kinase (ATP): BAS0308.
- 1,2-Diacyl-sn-glycerol <=> 3-D-Glucosyl-1,2-diacylglycerol. UDP-glucose + 1,2-Diacyl-sn-glycerol <=> UDP + 3-D-Glucosyl-1,2-diacylglycerol (R02689, EC 2.4.1.315). Catalysed by processive 1,2-diacylglycerol beta-glucosyltransferase: BAS0483.
- 3-D-Glucosyl-1,2-diacylglycerol <=> Diglucosyldiacylglycerol. 3-D-Glucosyl-1,2-diacylglycerol + UDP-glucose <=> Diglucosyldiacylglycerol + UDP (R04377, EC 2.4.1.315). Catalysed by processive 1,2-diacylglycerol beta-glucosyltransferase: BAS0483.
- Diglucosyldiacylglycerol <=> Glycerophosphoglycoglycerolipid. Phosphatidylglycerol + Diglucosyldiacylglycerol <=> 1,2-Diacyl-sn-glycerol + Glycerophosphoglycoglycerolipid (R05081, EC 2.7.8.20). Catalysed by lipoteichoic acid synthase: BAS1327, BAS2737, BAS3608, BAS5081.
- alpha-Kojibiosyldiacylglycerol <=> Glycerophosphoglycoglycerolipid. Phosphatidylglycerol + alpha-Kojibiosyldiacylglycerol <=> 1,2-Diacyl-sn-glycerol + Glycerophosphoglycoglycerolipid (R10849, EC 2.7.8.20). Catalysed by lipoteichoic acid synthase: BAS1327, BAS2737, BAS3608, BAS5081.
- N-Acetyl-D-glucosamine 6-phosphate <=> D-Glucosamine 6-phosphate. N-Acetyl-D-glucosamine 6-phosphate + H2O <=> D-Glucosamine 6-phosphate + Acetate (R02059, EC 3.5.1.25). Catalysed by N-acetylglucosamine-6-phosphate deacetylase: BAS3965.
- N-Acetyl-D-glucosamine 6-phosphate <=> N-Acetylmuramic acid 6-phosphate. (R)-Lactate + N-Acetyl-D-glucosamine 6-phosphate <=> N-Acetylmuramic acid 6-phosphate + H2O (R08555, EC 4.2.1.126). Catalysed by N-acetylmuramic acid 6-phosphate etherase: BAS0783.
- 3-(Methylthio)propanoate <=> 1,2-Dihydroxy-5-(methylthio)pent-1-en-3-one. 1,2-Dihydroxy-5-(methylthio)pent-1-en-3-one + Oxygen <=> 3-(Methylthio)propanoate + Formate + CO (R07363, EC 1.13.11.53). Catalysed by 1,2-dihydroxy-3-keto-5-methylthiopentene dioxygenase: BAS3949.
- CDP-diacylglycerol <=> Phosphatidylglycerophosphate. CDP-diacylglycerol + sn-Glycerol 3-phosphate <=> CMP + Phosphatidylglycerophosphate (R01801, EC 2.7.8.5). Catalysed by CDP-diacylglycerol---glycerol-3-phosphate 3-phosphatidyltransferase: BAS3631.
- Phosphatidylglycerophosphate <=> Phosphatidylglycerol. Phosphatidylglycerophosphate + H2O <=> Phosphatidylglycerol + Orthophosphate (R02029, EC 3.1.3.27). Catalysed by phosphatidylglycerophosphatase: BAS4234.
- Cardiolipin <=> Phosphatidylglycerol. 2 Phosphatidylglycerol <=> Cardiolipin + Glycerol (R07390, EC 2.7.8.-). Catalysed by cardiolipin synthase A/B: BAS0592, BAS1112, BAS1664, BAS1907, BAS5195.
- D-Glucose 6-phosphate <=> D-Glucose. ATP + D-Glucose <=> ADP + D-Glucose 6-phosphate (R00299, EC 2.7.1.2). Catalysed by glucokinase: BAS4165.
- D-Glucose 6-phosphate <=> D-Fructose 6-phosphate (R00771, EC 5.3.1.9). Catalysed by glucose-6-phosphate isomerase: BAS4767.
- D-Ornithine <=> 5-Amino-2-oxopentanoic acid. D-Ornithine + 2-Oxo acid <=> 5-Amino-2-oxopentanoic acid + D-Amino acid (R02459, EC 2.6.1.21). Catalysed by D-alanine transaminase: BAS2100, BAS5082.
- Cys-Gly <=> Glycine + L-Cysteine. Cys-Gly + H2O <=> L-Cysteine + Glycine (R00899, EC 3.4.11.1, 3.4.13.-). Catalysed by leucyl aminopeptidase: BAS4792; dipeptidase D: BAS2319.
- R-S-Cysteinylglycine <=> S-Substituted L-cysteine. R-S-Cysteinylglycine + H2O <=> S-Substituted L-cysteine + Glycine (R04951, EC 3.4.11.1, 3.4.13.-). Catalysed by leucyl aminopeptidase: BAS4792; dipeptidase D: BAS2319.
- Glutathione disulfide <=> Glutathione. Hydrogen peroxide + 2 Glutathione <=> Glutathione disulfide + 2 H2O (R00274, EC 1.11.1.9). Catalysed by glutathione peroxidase: BAS1971.
- L-Fuculose 1-phosphate <=> Glycerone phosphate. L-Fuculose 1-phosphate <=> Glycerone phosphate + (S)-Lactaldehyde (R02262, EC 4.1.2.17). Catalysed by L-fuculose-phosphate aldolase: BAS0333.
- L-Fucose <=> L-Fucono-1,5-lactone. L-Fucose + NAD+ <=> L-Fucono-1,5-lactone + NADH + H+ (R08926, EC 1.1.1.122). Catalysed by D-threo-aldose 1-dehydrogenase: BAS3210, BAS4717.
- Nitroalkane <=> Nitrite. Ethylnitronate + Oxygen + Reduced FMN <=> Acetaldehyde + Nitrite + FMN + H2O (R00025, EC 1.13.12.16). Catalysed by nitronate monooxygenase: BAS1283.
- Peptide <=> L-Proline. Peptide + H2O <=> L-Proline + Peptide (R00135, EC 3.4.11.5). Catalysed by proline iminopeptidase: BAS2061, BAS2502.
- L-Asparagine <=> L-Aspartate. ATP + L-Aspartate + Ammonia <=> AMP + Diphosphate + L-Asparagine (R00483, EC 6.3.1.1). Catalysed by aspartate--ammonia ligase: BAS1673.
- L-Asparagine <=> L-Aspartate. L-Asparagine + H2O <=> L-Aspartate + Ammonia (R00485, EC 3.5.1.1). Catalysed by L-asparaginase: BAS1406, BAS2916.
- Formamide <=> Ammonia. Formamide + H2O <=> Formate + Ammonia (R00524, EC 3.5.1.49). Catalysed by formamidase: BAS3851.
- L-Asparagine <=> L-Aspartate. ATP + L-Aspartate + L-Glutamine + H2O <=> AMP + Diphosphate + L-Asparagine + L-Glutamate (R00578, EC 6.3.5.4). Catalysed by asparagine synthase (glutamine-hydrolysing): BAS1074, BAS1625, BAS2095.
- ITP <=> IDP. ITP + H2O <=> IDP + Orthophosphate (R00719, EC 3.6.1.73). Catalysed by inosine/xanthosine triphosphatase: BAS4590.
- ITP <=> IMP. ITP + H2O <=> IMP + Diphosphate (R00720, EC 3.6.1.66). Catalysed by XTP/dITP diphosphohydrolase: BAS4376.
- ITP <=> IDP. ATP + IDP <=> ADP + ITP (R00722, EC 2.7.4.6). Catalysed by nucleoside-diphosphate kinase: BAS1425.
- Ethanol <=> Acetaldehyde. Ethanol + NAD+ <=> Acetaldehyde + NADH + H+ (R00754, EC 1.1.1.1). Catalysed by alcohol dehydrogenase: BAS2066, BAS2412, BAS3306; S-(hydroxymethyl)glutathione dehydrogenase / alcohol dehydrogenase: BAS2912; acetaldehyde dehydrogenase / alcohol dehydrogenase: BAS4267; alcohol dehydrogenase, propanol-preferring: BAS2111.
- D-Ribose <=> D-Ribose 5-phosphate. ATP + D-Ribose <=> ADP + D-Ribose 5-phosphate (R01051, EC 2.7.1.15). Catalysed by ribokinase: BAS0632.
- ADP-ribose <=> D-Ribose 5-phosphate. ADP-ribose + H2O <=> AMP + D-Ribose 5-phosphate (R01054, EC 3.6.1.13, 3.6.1.-). Catalysed by ADP-ribose diphosphatase: BAS4004.
- Butanal <=> Butanoyl-CoA. Butanal + CoA + NAD+ <=> Butanoyl-CoA + NADH + H+ (R01172, EC 1.2.1.10). Catalysed by acetaldehyde dehydrogenase / alcohol dehydrogenase: BAS4267.
- Butanoylphosphate <=> Butanoyl-CoA. Butanoyl-CoA + Orthophosphate <=> CoA + Butanoylphosphate (R01174, EC 2.3.1.19). Catalysed by phosphate butyryltransferase: BAS4071.
- O-Acetyl-L-homoserine <=> L-Homocysteine. O-Acetyl-L-homoserine + Hydrogen sulfide <=> L-Homocysteine + Acetate (R01287, EC 2.5.1.49). Catalysed by O-acetylhomoserine (thiol)-lyase: BAS5258.
- 2-Oxosuccinamate <=> Oxaloacetate. 2-Oxosuccinamate + H2O <=> Oxaloacetate + Ammonia (R00348, EC 3.5.1.3). Catalysed by omega-amidase: BAS3944.
- Acyl-[acyl-carrier protein] <=> trans-2,3-Dehydroacyl-[acyl-carrier protein]. Acyl-[acyl-carrier protein] + NADP+ <=> trans-2,3-Dehydroacyl-[acyl-carrier protein] + NADPH + H+ (R01404, EC 1.3.1.10). Catalysed by enoyl-[acyl-carrier protein] reductase I: BAS1139.
- Cob(I)alamin <=> Cobamide coenzyme. ATP + Cob(I)alamin <=> Triphosphate + Cobamide coenzyme (R01492, EC 2.5.1.17). Catalysed by cob(I)alamin adenosyltransferase: BAS1388.
- Deoxycytidine <=> dCMP. dCMP + H2O <=> Deoxycytidine + Orthophosphate (R01664, EC 3.1.3.5). Catalysed by 5'-nucleotidase: BAS4009, BAS4844; 5'-nucleotidase / UDP-sugar diphosphatase: BAS2939.
- Deoxycytidine <=> dCMP. ATP + Deoxycytidine <=> ADP + dCMP (R01666, EC 2.7.1.74). Catalysed by deoxyadenosine/deoxycytidine kinase: BAS0017.
- Butanoylphosphate <=> Butanoic acid. ATP + Butanoic acid <=> ADP + Butanoylphosphate (R01688, EC 2.7.2.7). Catalysed by butyrate kinase: BAS4069.
- Butanoic acid <=> Butanoyl-CoA. Butanoyl-CoA + Acetate <=> Butanoic acid + Acetyl-CoA (R01179, EC 2.8.3.8). Catalysed by acetate CoA/acetoacetate CoA-transferase alpha subunit: BAS2140; acetate CoA/acetoacetate CoA-transferase beta subunit: BAS2141.
- (R)-S-Lactoylglutathione <=> (R)-Lactate. (R)-S-Lactoylglutathione + H2O <=> Glutathione + (R)-Lactate (R01736, EC 3.1.2.6). Catalysed by hydroxyacylglutathione hydrolase: BAS2361, BAS4163.
- 2-Keto-D-gluconic acid <=> D-Gluconic acid. D-Gluconic acid + NADP+ <=> 2-Keto-D-gluconic acid + NADPH + H+ (R01739, EC 1.1.1.215). Catalysed by glyoxylate/hydroxypyruvate/2-ketogluconate reductase: BAS4773.
- O-Acetyl-L-homoserine <=> L-Homoserine. Acetyl-CoA + L-Homoserine <=> CoA + O-Acetyl-L-homoserine (R01776, EC 2.3.1.31). Catalysed by homoserine O-acetyltransferase/O-succinyltransferase: BAS4629; homoserine O-succinyltransferase/O-acetyltransferase: BAS5257.
- O-Acetyl-L-homoserine <=> L-Homocysteine. O-Acetyl-L-homoserine + Thiosulfate + Thioredoxin + H+ <=> L-Homocysteine + Sulfite + Thioredoxin disulfide + Acetate (R02026). Catalysed by cystathionine gamma-synthase: BAS4158; O-acetylhomoserine (thiol)-lyase: BAS5258.
- Imidazole-4-acetaldehyde <=> Imidazole-4-acetate. Imidazole-4-acetaldehyde + NAD+ + H2O <=> Imidazole-4-acetate + NADH + H+ (R04065, EC 1.2.1.3). Catalysed by aldehyde dehydrogenase (NAD+): BAS1198, BAS2640, BAS3348.
- N-Methylhistamine <=> Methylimidazole acetaldehyde. N-Methylhistamine + H2O + Oxygen <=> Methylimidazole acetaldehyde + Ammonia + Hydrogen peroxide (R04674, EC 1.4.3.4). Catalysed by monoamine oxidase: BAS1785, BAS1876.
- (S)-Lactaldehyde <=> Methylglyoxal. (S)-Lactaldehyde + NADP+ <=> Methylglyoxal + NADPH + H+ (R02260, EC 1.1.1.283). Catalysed by methylglyoxal/glyoxal reductase: BAS0197, BAS3193, BAS4006, BAS4931.
- Nicotinamide-beta-riboside <=> Nicotinamide. Nicotinamide-beta-riboside + Orthophosphate <=> Nicotinamide + alpha-D-Ribose 1-phosphate (R02294, EC 2.4.2.1). Catalysed by purine-nucleoside phosphorylase: BAS3996; purine-nucleoside phosphorylase: BAS1372.
- Nicotinamide-beta-riboside <=> Nicotinamide D-ribonucleotide. Nicotinamide D-ribonucleotide + H2O <=> Nicotinamide-beta-riboside + Orthophosphate (R02323, EC 3.1.3.5). Catalysed by 5'-nucleotidase: BAS4009, BAS4844; 5'-nucleotidase / UDP-sugar diphosphatase: BAS2939.
- Nicotinamide D-ribonucleotide <=> NAD+. ATP + Nicotinamide D-ribonucleotide <=> Diphosphate + NAD+ (R00137, EC 2.7.7.18). Catalysed by nicotinate-nucleotide adenylyltransferase: BAS4230.
- Deoxycytidine <=> Deoxyuridine. Deoxycytidine + H2O <=> Deoxyuridine + Ammonia (R02485, EC 3.5.4.5). Catalysed by cytidine deaminase: BAS1757, BAS2661, BAS3426, BAS4200.
- Deoxyuridine <=> dUMP. ATP + Deoxyuridine <=> ADP + dUMP (R02099, EC 2.7.1.21). Catalysed by thymidine kinase: BAS5179.
- Deoxyuridine <=> dUMP. dUMP + H2O <=> Deoxyuridine + Orthophosphate (R02102, EC 3.1.3.5). Catalysed by 5'-nucleotidase: BAS4009, BAS4844; 5'-nucleotidase / UDP-sugar diphosphatase: BAS2939.
- Deoxyuridine <=> Uracil. Deoxyuridine + Orthophosphate <=> Uracil + 2-Deoxy-D-ribose 1-phosphate (R02484, EC 2.4.2.2, 2.4.2.1). Catalysed by pyrimidine-nucleoside phosphorylase: BAS1756, BAS3995; purine-nucleoside phosphorylase: BAS3996; purine-nucleoside phosphorylase: BAS1372.
- (R)-S-Lactoylglutathione <=> Methylglyoxal. (R)-S-Lactoylglutathione <=> Glutathione + Methylglyoxal (R02530, EC 4.4.1.5). Catalysed by lactoylglutathione lyase: BAS1963, BAS2799, BAS2983, BAS3152, BAS3384, BAS5067.
- beta-D-Fructose 6-phosphate <=> alpha-D-Glucose 6-phosphate. alpha-D-Glucose 6-phosphate <=> beta-D-Fructose 6-phosphate (R02740, EC 5.3.1.9). Catalysed by glucose-6-phosphate isomerase: BAS4767.
- 2-Deoxy-D-ribose 1-phosphate <=> 2-Deoxy-D-ribose 5-phosphate (R02749, EC 5.4.2.7). Catalysed by phosphopentomutase: BAS3997.
- 2-Deoxy-D-ribose 5-phosphate <=> D-Glyceraldehyde 3-phosphate. 2-Deoxy-D-ribose 5-phosphate <=> D-Glyceraldehyde 3-phosphate + Acetaldehyde (R01066, EC 4.1.2.4). Catalysed by deoxyribose-phosphate aldolase: BAS1754.
- 2-Deoxy-D-ribose 5-phosphate <=> Deoxyribose. 2-Deoxy-D-ribose 5-phosphate + ADP <=> Deoxyribose + ATP (R02750, EC 2.7.1.15). Catalysed by ribokinase: BAS0632.
- 3-Oxoacyl-[acyl-carrier protein] <=> (3R)-3-Hydroxyacyl-[acyl-carrier protein]. (3R)-3-Hydroxyacyl-[acyl-carrier protein] + NADP+ <=> 3-Oxoacyl-[acyl-carrier protein] + NADPH + H+ (R02767, EC 1.1.1.100). Catalysed by 3-oxoacyl-[acyl-carrier protein] reductase: BAS0174, BAS1712, BAS2979, BAS3138, BAS3188, BAS3349, BAS3635, BAS3702, BAS4522.
- (3R)-3-Hydroxyacyl-[acyl-carrier protein] <=> trans-2,3-Dehydroacyl-[acyl-carrier protein]. (3R)-3-Hydroxyacyl-[acyl-carrier protein] <=> trans-2,3-Dehydroacyl-[acyl-carrier protein] + H2O (R10208, EC 4.2.1.59). Catalysed by 3-hydroxyacyl-[acyl-carrier-protein] dehydratase: BAS2701, BAS5116.
- UDP-N-acetylmuramoyl-L-alanine <=> UDP-N-acetylmuramoyl-L-alanyl-D-glutamate. ATP + UDP-N-acetylmuramoyl-L-alanine + D-Glutamate <=> ADP + Orthophosphate + UDP-N-acetylmuramoyl-L-alanyl-D-glutamate (R02783, EC 6.3.2.9). Catalysed by UDP-N-acetylmuramoylalanine--D-glutamate ligase: BAS3763.
- UDP-N-acetylmuramoyl-L-alanyl-gamma-D-glutamyl-L-lysine <=> UDPMurNAc(oyl-L-Ala-D-gamma-Glu-L-Lys-D-Ala-D-Ala). ATP + UDP-N-acetylmuramoyl-L-alanyl-gamma-D-glutamyl-L-lysine + D-Alanyl-D-alanine <=> ADP + Orthophosphate + UDPMurNAc(oyl-L-Ala-D-gamma-Glu-L-Lys-D-Ala-D-Ala) (R04573, EC 6.3.2.10). Catalysed by UDP-N-acetylmuramoyl-tripeptide--D-alanyl-D-alanine ligase: BAS0232, BAS2030.
- UDPMurNAc(oyl-L-Ala-D-gamma-Glu-L-Lys-D-Ala-D-Ala) <=> MurAc(oyl-L-Ala-D-gamma-Glu-L-Lys-D-Ala-D-Ala)-diphospho-undecaprenol. UDPMurNAc(oyl-L-Ala-D-gamma-Glu-L-Lys-D-Ala-D-Ala) + di-trans,poly-cis-Undecaprenyl phosphate <=> UMP + MurAc(oyl-L-Ala-D-gamma-Glu-L-Lys-D-Ala-D-Ala)-diphospho-undecaprenol (R05629, EC 2.7.8.13). Catalysed by phospho-N-acetylmuramoyl-pentapeptide-transferase: BAS3764.
- MurAc(oyl-L-Ala-D-gamma-Glu-L-Lys-D-Ala-D-Ala)-diphospho-undecaprenol <=> Undecaprenyl-diphospho-N-acetylmuramoyl-(N-acetylglucosamine)-L-alanyl-gamma-D-glutamyl-L-lysyl-D-alanyl-D-alanine. MurAc(oyl-L-Ala-D-gamma-Glu-L-Lys-D-Ala-D-Ala)-diphospho-undecaprenol + UDP-N-acetyl-alpha-D-glucosamine <=> Undecaprenyl-diphospho-N-acetylmuramoyl-(N-acetylglucosamine)-L-alanyl-gamma-D-glutamyl-L-lysyl-D-alanyl-D-alanine + UDP (R05662, EC 2.4.1.227). Catalysed by UDP-N-acetylglucosamine--N-acetylmuramyl-(pentapeptide) pyrophosphoryl-undecaprenol N-acetylglucosamine transferase: BAS3761, BAS4155.
- XTP <=> Xanthosine 5'-phosphate. XTP + H2O <=> Xanthosine 5'-phosphate + Diphosphate (R02720, EC 3.6.1.66). Catalysed by XTP/dITP diphosphohydrolase: BAS4376.
- 5-Hydroxyindoleacetaldehyde <=> Serotonin. Serotonin + H2O + Oxygen <=> 5-Hydroxyindoleacetaldehyde + Ammonia + Hydrogen peroxide (R02908, EC 1.4.3.4). Catalysed by monoamine oxidase: BAS1785, BAS1876.
- Pantetheine <=> Pantetheine 4'-phosphate. ATP + Pantetheine <=> ADP + Pantetheine 4'-phosphate (R02971, EC 2.7.1.33). Catalysed by type III pantothenate kinase: BAS0065; type II pantothenate kinase: BAS2702.
- 3-Mercaptolactate <=> Mercaptopyruvate. 3-Mercaptolactate + NAD+ <=> Mercaptopyruvate + NADH + H+ (R03104, EC 1.1.1.27). Catalysed by L-lactate dehydrogenase: BAS1784, BAS4762, BAS4869.
- UDP-N-acetylmuramoyl-L-alanine <=> UDP-N-acetylmuramate. ATP + UDP-N-acetylmuramate + L-Alanine <=> ADP + Orthophosphate + UDP-N-acetylmuramoyl-L-alanine (R03193, EC 6.3.2.8). Catalysed by UDP-N-acetylmuramate--alanine ligase: BAS4583.
- O-Acetyl-L-homoserine <=> L-Cystathionine. O-Acetyl-L-homoserine + L-Cysteine <=> L-Cystathionine + Acetate (R03217, EC 2.5.1.48). Catalysed by cystathionine gamma-synthase: BAS4158.
- 4-Trimethylammoniobutanal <=> 4-Trimethylammoniobutanoate. 4-Trimethylammoniobutanal + NAD+ + H2O <=> 4-Trimethylammoniobutanoate + NADH + H+ (R03283, EC 1.2.1.3). Catalysed by aldehyde dehydrogenase (NAD+): BAS1198, BAS2640, BAS3348.
- 2-Carboxy-2,5-dihydro-5-oxofuran-2-acetate <=> 2-Oxo-2,3-dihydrofuran-5-acetate. 2-Carboxy-2,5-dihydro-5-oxofuran-2-acetate <=> 2-Oxo-2,3-dihydrofuran-5-acetate + CO2 (R03470, EC 4.1.1.44). Catalysed by 4-carboxymuconolactone decarboxylase: BAS1800.
- 2',3'-Cyclic AMP <=> 3'-AMP. 2',3'-Cyclic AMP + H2O <=> 3'-AMP (R03537, EC 3.1.4.16). Catalysed by 2',3'-cyclic-nucleotide 2'-phosphodiesterase / 3'-nucleotidase: BAS4031; 2',3'-cyclic-nucleotide 2'-phosphodiesterase: BAS3626.
- 3'-AMP <=> Adenosine. 3'-AMP + H2O <=> Adenosine + Orthophosphate (R01562, EC 3.1.3.6). Catalysed by 2',3'-cyclic-nucleotide 2'-phosphodiesterase / 3'-nucleotidase: BAS4031.
- 2',3'-Cyclic UMP <=> 3'-UMP. 2',3'-Cyclic UMP + H2O <=> 3'-UMP (R03538, EC 3.1.4.16). Catalysed by 2',3'-cyclic-nucleotide 2'-phosphodiesterase / 3'-nucleotidase: BAS4031; 2',3'-cyclic-nucleotide 2'-phosphodiesterase: BAS3626.
- 3'-UMP <=> Uridine. 3'-UMP + H2O <=> Uridine + Orthophosphate (R01877, EC 3.1.3.6). Catalysed by 2',3'-cyclic-nucleotide 2'-phosphodiesterase / 3'-nucleotidase: BAS4031.
- Carbamate <=> Carbamoyl phosphate. ATP + Carbamate <=> ADP + Carbamoyl phosphate (R01395, EC 6.3.5.5). Catalysed by carbamoyl-phosphate synthase large subunit: BAS3737; carbamoyl-phosphate synthase small subunit: BAS3738.
- D-Allose 6-phosphate <=> D-Allulose 6-phosphate (R09030, EC 5.3.1.6). Catalysed by ribose 5-phosphate isomerase B: BAS5167.
- L-Selenocysteine <=> L-Alanine + Hydrogen selenide. L-Selenocysteine + Reduced acceptor <=> Hydrogen selenide + L-Alanine + Acceptor (R03599, EC 4.4.1.16). Catalysed by cysteine desulfurase / selenocysteine lyase: BAS4849.
- Selenophosphoric acid <=> L-Selenocysteinyl-tRNA(Sec). L-Seryl-tRNA(Sec) + Selenophosphoric acid <=> L-Selenocysteinyl-tRNA(Sec) + Orthophosphate (R08219, EC 2.9.1.1). Catalysed by L-seryl-tRNA(Ser) seleniumtransferase: BAS4739.
- Aminoacetone <=> Methylglyoxal. Aminoacetone + H2O + Oxygen <=> Methylglyoxal + Ammonia + Hydrogen peroxide (R02529, EC 1.4.3.4). Catalysed by monoamine oxidase: BAS1785, BAS1876.
- Phylloquinone <=> Phylloquinol. Phylloquinone + NADH + H+ <=> Phylloquinol + NAD+ (R03816, EC 1.6.5.2). Catalysed by NAD(P)H dehydrogenase (quinone): BAS3112, BAS4826.
- Glutaminyl-tRNA <=> L-Glutamyl-tRNA(Gln). Glutaminyl-tRNA + L-Glutamate + Orthophosphate + ADP <=> L-Glutamyl-tRNA(Gln) + L-Glutamine + ATP + H2O (R03905, EC 6.3.5.7). Catalysed by aspartyl-tRNA(Asn)/glutamyl-tRNA(Gln) amidotransferase subunit A: BAS0306; aspartyl-tRNA(Asn)/glutamyl-tRNA(Gln) amidotransferase subunit B: BAS0307; aspartyl-tRNA(Asn)/glutamyl-tRNA(Gln) amidotransferase subunit C: BAS0305.
- L-Glutamyl-tRNA(Gln) <=> L-Glutamate. ATP + L-Glutamate + tRNA(Gln) <=> AMP + Diphosphate + L-Glutamyl-tRNA(Gln) (R03651, EC 6.1.1.24). Catalysed by nondiscriminating glutamyl-tRNA synthetase: BAS0087.
- 2',3'-Cyclic CMP <=> 3'-CMP. 2',3'-Cyclic CMP + H2O <=> 3'-CMP (R03929, EC 3.1.4.16). Catalysed by 2',3'-cyclic-nucleotide 2'-phosphodiesterase / 3'-nucleotidase: BAS4031; 2',3'-cyclic-nucleotide 2'-phosphodiesterase: BAS3626.
- 3'-CMP <=> Cytidine. 3'-CMP + H2O <=> Cytidine + Orthophosphate (R02370, EC 3.1.3.6). Catalysed by 2',3'-cyclic-nucleotide 2'-phosphodiesterase / 3'-nucleotidase: BAS4031.
- 2-Aminoethylphosphonate <=> Phosphonoacetaldehyde. 2-Aminoethylphosphonate + Pyruvate <=> Phosphonoacetaldehyde + L-Alanine (R04152, EC 2.6.1.37). Catalysed by 2-aminoethylphosphonate-pyruvate transaminase: BAS1240.
- 2-Methylbut-2-enoyl-CoA <=> (S)-2-Methylbutanoyl-CoA. (S)-2-Methylbutanoyl-CoA + Acceptor <=> 2-Methylbut-2-enoyl-CoA + Reduced acceptor (R03172, EC 1.3.8.1). Catalysed by butyryl-CoA dehydrogenase: BAS5190.
- O-1-Alk-1-enyl-2-acyl-sn-glycero-3-phosphoethanolamine <=> 1-Alkenyl-2-acylglycerol. O-1-Alk-1-enyl-2-acyl-sn-glycero-3-phosphoethanolamine + H2O <=> 1-Alkenyl-2-acylglycerol + Ethanolamine phosphate (R07381, EC 3.1.4.3). Catalysed by phospholipase C: BAS0643.
- 5-Hydroxyindoleacetaldehyde <=> 5-Hydroxyindoleacetate. 5-Hydroxyindoleacetaldehyde + NAD+ + H2O <=> 5-Hydroxyindoleacetate + H+ + NADH (R04903, EC 1.2.1.3). Catalysed by aldehyde dehydrogenase (NAD+): BAS1198, BAS2640, BAS3348.
- 5-Hydroxykynurenamine <=> 4,6-Dihydroxyquinoline. 5-Hydroxykynurenamine + H2O + Oxygen <=> 4,6-Dihydroxyquinoline + Ammonia + Hydrogen peroxide + H2O (R04908, EC 1.4.3.4). Catalysed by monoamine oxidase: BAS1785, BAS1876.
- L-Selenocysteine <=> L-Selenocystathionine. O-Phosphorylhomoserine + L-Selenocysteine <=> L-Selenocystathionine + Orthophosphate (R04944, EC 2.5.1.48). Catalysed by cystathionine gamma-synthase: BAS4158.
- L-Selenocystathionine <=> Selenohomocysteine. L-Selenocystathionine + H2O <=> Selenohomocysteine + Ammonia + Pyruvate (R04941, EC 4.4.1.13). Catalysed by cysteine-S-conjugate beta-lyase: BAS4159; cysteine-S-conjugate beta-lyase: BAS4776.
- Selenohomocysteine <=> L-Selenomethionine. Selenohomocysteine + 5-Methyltetrahydropteroyltri-L-glutamate <=> L-Selenomethionine + Tetrahydropteroyltri-L-glutamate (R09365, EC 2.1.1.13, 2.1.1.14). Catalysed by 5-methyltetrahydrofolate--homocysteine methyltransferase: BAS4156; 5-methyltetrahydropteroyltriglutamate--homocysteine methyltransferase: BAS3912; methionine synthase / methylenetetrahydrofolate reductase (NADH): BAS4157.
- L-Selenomethionine <=> Methaneselenol. L-Selenomethionine + H2O <=> Methaneselenol + Ammonia + 2-Oxobutanoate (R04770, EC 4.4.1.11). Catalysed by methionine-gamma-lyase: BAS4553.
- L-Selenomethionine <=> Selenomethionyl-tRNA(Met). ATP + L-Selenomethionine + tRNA(Met) <=> AMP + Diphosphate + Selenomethionyl-tRNA(Met) (R04773, EC 6.1.1.10). Catalysed by methionyl-tRNA synthetase: BAS0037, BAS4903.
- L-Selenocysteine <=> L-Selenocystathionine. O-Succinyl-L-homoserine + L-Selenocysteine <=> L-Selenocystathionine + Succinate (R04946, EC 2.5.1.48). Catalysed by cystathionine gamma-synthase: BAS4158.
- 2',3'-Cyclic GMP <=> Guanosine 3'-phosphate. 2',3'-Cyclic GMP + H2O <=> Guanosine 3'-phosphate (R05135, EC 3.1.4.16). Catalysed by 2',3'-cyclic-nucleotide 2'-phosphodiesterase / 3'-nucleotidase: BAS4031; 2',3'-cyclic-nucleotide 2'-phosphodiesterase: BAS3626.
- Guanosine 3'-phosphate <=> Guanosine. Guanosine 3'-phosphate + H2O <=> Guanosine + Orthophosphate (R02148, EC 3.1.3.6). Catalysed by 2',3'-cyclic-nucleotide 2'-phosphodiesterase / 3'-nucleotidase: BAS4031.
- trans-3-Chloroacrylic acid <=> trans-3-Chloroallyl aldehyde. trans-3-Chloroallyl aldehyde + H2O <=> trans-3-Chloroacrylic acid + 2 H+ (R05237, EC 1.2.1.3). Catalysed by aldehyde dehydrogenase (NAD+): BAS1198, BAS2640, BAS3348.
- trans-3-Chloroallyl aldehyde <=> trans-3-Chloro-2-propene-1-ol. trans-3-Chloro-2-propene-1-ol + NAD+ <=> trans-3-Chloroallyl aldehyde + NADH + H+ (R05233, EC 1.1.1.1). Catalysed by alcohol dehydrogenase: BAS2066, BAS2412, BAS3306; S-(hydroxymethyl)glutathione dehydrogenase / alcohol dehydrogenase: BAS2912; acetaldehyde dehydrogenase / alcohol dehydrogenase: BAS4267; alcohol dehydrogenase, propanol-preferring: BAS2111.
- cis-3-Chloroacrylic acid <=> cis-3-Chloroallyl aldehyde. cis-3-Chloroallyl aldehyde + H2O <=> cis-3-Chloroacrylic acid + 2 H+ (R05238, EC 1.2.1.3). Catalysed by aldehyde dehydrogenase (NAD+): BAS1198, BAS2640, BAS3348.
- cis-3-Chloroallyl aldehyde <=> cis-3-Chloro-2-propene-1-ol. cis-3-Chloro-2-propene-1-ol + NAD+ <=> cis-3-Chloroallyl aldehyde + NADH + H+ (R05234, EC 1.1.1.1). Catalysed by alcohol dehydrogenase: BAS2066, BAS2412, BAS3306; S-(hydroxymethyl)glutathione dehydrogenase / alcohol dehydrogenase: BAS2912; acetaldehyde dehydrogenase / alcohol dehydrogenase: BAS4267; alcohol dehydrogenase, propanol-preferring: BAS2111.
- Chloroacetic acid <=> Chloroacetaldehyde. Chloroacetaldehyde + NAD+ + H2O <=> Chloroacetic acid + NADH + H+ (R05286, EC 1.2.1.3). Catalysed by aldehyde dehydrogenase (NAD+): BAS1198, BAS2640, BAS3348.
- Chloroacetic acid <=> Glycolate. Chloroacetic acid + H2O <=> Glycolate + Hydrochloric acid (R05287, EC 3.8.1.2). Catalysed by 2-haloacid dehalogenase: BAS3145, BAS5260.
- 4-Chlorocatechol <=> 5-Chloro-2-hydroxymuconic semialdehyde. 4-Chlorocatechol + Oxygen <=> 5-Chloro-2-hydroxymuconic semialdehyde (R05406, EC 1.13.11.2). Catalysed by catechol 2,3-dioxygenase: BAS3326, BAS4255, glyoxase.
- (R)-Lipoate <=> Lipoyl-AMP. ATP + (R)-Lipoate <=> Diphosphate + Lipoyl-AMP (R07770, EC 6.3.1.20). Catalysed by lipoate---protein ligase: BAS1017.
- 1D-chiro-Inositol <=> 1-Keto-D-chiro-inositol. 1D-chiro-Inositol + NAD+ <=> 1-Keto-D-chiro-inositol + NADH + H+ (R09951, EC 1.1.1.369). Catalysed by myo-inositol 2-dehydrogenase / D-chiro-inositol 1-dehydrogenase: BAS2332.
- Maltose 6'-phosphate <=> Maltose. Maltose 6'-phosphate + H2O <=> Maltose + Orthophosphate (R10486, EC 3.1.3.90). Catalysed by maltose 6'-phosphate phosphatase: BAS0359.
- (S)-2-Aminobutanoate <=> 2-Oxobutanoate. (S)-2-Aminobutanoate + 2-Oxoglutarate <=> 2-Oxobutanoate + L-Glutamate (R10991, EC 2.6.1.42). Catalysed by branched-chain amino acid aminotransferase: BAS1307, BAS1713.
- (R)-Lipoate <=> Enzyme N6-(lipoyl)lysine. ATP + (R)-Lipoate + [Lipoyl-carrier protein]-L-lysine <=> Protein N6-(lipoyl)lysine + AMP + Diphosphate (R11143, EC 6.3.1.20). Catalysed by lipoate---protein ligase: BAS1017.
- Isomaltose <=> D-Glucose. Isomaltose + H2O <=> alpha-D-Glucose + D-Glucose (R01718, EC 3.2.1.10). Catalysed by oligo-1,6-glucosidase: BAS3924.
- Acyl-[acyl-carrier protein] <=> Acyl phosphate. Acyl-[acyl-carrier protein] + Orthophosphate <=> Acyl phosphate + Acyl-carrier protein (R12240, EC 2.3.1.274). Catalysed by phosphate acyltransferase: BAS3704.
- (R)-Lipoate <=> Lipoylprotein. ATP + (R)-Lipoate + Glycine cleavage system H <=> Lipoylprotein + AMP + Diphosphate (R12433, EC 6.3.1.20). Catalysed by lipoate---protein ligase: BAS1017.
- Dihydrolipoate <=> Dihydrolipoyl-AMP. ATP + Dihydrolipoate <=> Dihydrolipoyl-AMP + Diphosphate (R12434). Catalysed by lipoate---protein ligase: BAS1017.
- Acyl-[acyl-carrier protein] + Malonyl-[acyl-carrier protein] <=> 3-Oxoacyl-[acyl-carrier protein] + CO2 + Acyl-carrier protein (R02768, EC 2.3.1.179). Catalysed by 3-oxoacyl-[acyl-carrier-protein] synthase II: BAS1096.

## Other genes on the map
- BAS5161: ATP synthase F0, A subunit [K02108]
- BAS5159: ATP synthase F0, B subunit [K02109]
- BAS5160: ATP synthase F0, C subunit [K02110]
- BAS5157: ATP synthase F1, alpha subunit [K02111; EC 7.1.2.2, 7.2.2.1]
- BAS5155: ATP synthase F1, beta subunit [K02112; EC 7.1.2.2, 7.2.2.1]
- BAS5158: ATP synthase F1, delta subunit [K02113]
- BAS5154: ATP synthase F1, epsilon subunit [K02114]
- BAS5156: ATP synthase F1, gamma subunit [K02115]
- BAS3855: cytochrome c oxidase, subunit I [K02274; EC 7.1.1.9]
- BAS3856: cytochrome c oxidase, subunit II [K02275; EC 7.1.1.9]
- BAS3854: cytochrome c oxidase, subunit III [K02276; EC 7.1.1.9]
- BAS3853: cytochrome c oxidase, subunit IVB [K02277; EC 7.1.1.9]
- BAS3964: glucosamine-6-phosphate isomerase [K02564; EC 3.5.99.6]
- BAS1432: menaquinol-cytochrome c reductase, iron-sulfur subunit [K03886; EC 7.1.1.8]
- BAS1433: menaquinol-cytochrome c reductase, cytochrome b subunit [K03887; EC 7.1.1.8]
- BAS1434: menaquinol-cytochrome c reductase, cytochrome b/c subunit [K03888; EC 7.1.1.8]
- BAS1458: penicillin-binding protein [K05366; EC 2.4.99.28, 3.4.16.4]
- BAS2185: penicillin-binding protein 1A [K05366; EC 2.4.99.28, 3.4.16.4]
- BAS0012: D-alanyl-D-alanine carboxypeptidase [K07258; EC 3.4.16.4]
- BAS1190: D-alanyl-D-alanine carboxypeptidase family protein [K07258; EC 3.4.16.4]
- BAS1379: D-alanyl-D-alanine carboxypeptidase family protein [K07258; EC 3.4.16.4]
- BAS1810: D-alanyl-D-alanine carboxypeptidase family protein [K07258; EC 3.4.16.4]
- BAS2382: D-alanyl-D-alanine carboxypeptidase family protein [K07258; EC 3.4.16.4]
- BAS3986: D-alanyl-D-alanine carboxypeptidase [K07258; EC 3.4.16.4]
- BAS4878: D-alanyl-D-alanine carboxypeptidase family protein [K07258; EC 3.4.16.4]
- BAS5240: D-alanyl-D-alanine carboxypeptidase, putative [K07258; EC 3.4.16.4]
- BAS1923: D-alanyl-D-alanine carboxypeptidase family protein [K07260; EC 3.4.17.14]
- BAS2349: D-alanyl-D-alanine carboxypeptidase family protein [K07260; EC 3.4.17.14]
- BAS4410: D-alanyl-D-alanine carboxypeptidase family protein [K07260; EC 3.4.17.14]
- BAS4743: D-alanyl-D-alanine carboxypeptidase family protein [K07260; EC 3.4.17.14]
- BAS3766: sporulation specific penicillin-binding protein [K08384]
- BAS3767: penicillin-binding protein [K08724]
- BAS0998: penicillin-binding protein 1 [K12555; EC 2.4.99.28, 3.4.16.4]
- BAS1363: penicillin-binding protein [K12555; EC 2.4.99.28, 3.4.16.4]
- BAS0169: conserved hypothetical protein [K16937; EC 1.8.5.2]
- BAS4247: conserved hypothetical protein [K16937; EC 1.8.5.2]
- BAS5223: penicillin-binding protein [K21464; EC 2.4.99.28, 3.4.16.4]
- BAS2327: penicillin-binding protein, C-terminal [K21465]
- BAS2457: penicillin-binding protein [K21465]
- BAS2872: penicillin binding protein transpeptidase domain [K21465]
- BAS4175: penicillin-binding protein [K21465]
- BAS1841: hypothetical protein [K24111]

This pathway is Metabolic pathways - Bacillus anthracis Sterne.
KEGG pathway bat01100

## Modules complete in this genome
- Lysine biosynthesis, DAP aminotransferase pathway, aspartate => lysine (M00527)
- Valine/isoleucine biosynthesis, pyruvate => valine / 2-oxobutanoate => isoleucine (M00019)
- Cysteine biosynthesis, serine => cysteine (M00021)
- Shikimate pathway, phosphoenolpyruvate + erythrose-4P => chorismate (M00022)
- Tryptophan biosynthesis, chorismate => tryptophan (M00023)
- Riboflavin biosynthesis, plants and bacteria, GTP => riboflavin/FMN/FAD (M00125)
- Tetrahydrofolate biosynthesis, GTP => THF (M00126)
- C10-C20 isoprenoid biosynthesis, bacteria (M00364)
- Histidine biosynthesis, PRPP => histidine (M00026)
- Ornithine biosynthesis, glutamate => ornithine (M00028)
- De novo purine biosynthesis, PRPP + glutamine => IMP (M00048)
- Adenine ribonucleotide biosynthesis, IMP => ADP,ATP (M00049)
- Guanine ribonucleotide biosynthesis, IMP => GDP,GTP (M00050)
- Pyrimidine ribonucleotide biosynthesis, UMP => UDP/UTP,CDP/CTP (M00052)
- Deoxyribonucleotide biosynthesis, ADP/GDP/CDP/UDP => dATP/dGTP/dCTP/dUTP (M00053)
- Methionine salvage pathway (M00034)
- beta-Oxidation, acyl-CoA synthesis (M00086)
- Polyamine biosynthesis, arginine => agmatine => putrescine => spermidine (M00133)
- GABA biosynthesis, eukaryotes, putrescine => GABA (M00135)
- C1-unit interconversion, prokaryotes (M00140)
- Histidine degradation, histidine => N-formiminoglutamate => glutamate (M00045)
- Citrate cycle, first carbon oxidation, oxaloacetate => 2-oxoglutarate (M00010)
- Citrate cycle, second carbon oxidation, 2-oxoglutarate => oxaloacetate (M00011)
- Glyoxylate cycle (M00012)
- Glycolysis, core module involving three-carbon compounds (M00002)
- Gluconeogenesis, oxaloacetate => fructose-6P (M00003)
- Pentose phosphate pathway (Pentose phosphate cycle) (M00004)
- PRPP biosynthesis, ribose-5P => PRPP (M00005)
- Pentose phosphate pathway, oxidative phase, glucose-6P => ribulose-5P (M00006)
- Glycolysis (Embden-Meyerhof pathway), glucose => pyruvate (M00001)
- NAD biosynthesis, aspartate => quinolinate => NAD (M00115)
- Menaquinone biosynthesis, chorismate (+ polyprenyl-PP) => menaquinol (M00116)
- Pantothenate biosynthesis, valine/L-aspartate => pantothenate (M00119)
- Lysine biosynthesis, acetyl-DAP pathway, aspartate => lysine (M00525)
- Pentose phosphate pathway, non-oxidative phase, fructose-6P => ribose-5P (M00007)
- Citrate cycle (TCA cycle, Krebs cycle) (M00009)
- Proline biosynthesis, glutamate => proline (M00015)
- Methionine biosynthesis, aspartate => homoserine => methionine (M00017)
- Threonine biosynthesis, aspartate => homoserine => threonine (M00018)
- Coenzyme A biosynthesis, pantothenate => CoA (M00120)
- Biotin biosynthesis, pimeloyl-ACP/CoA => biotin (M00123)
- C5 isoprenoid biosynthesis, non-mevalonate pathway (M00096)
- Cytochrome bc1 complex respiratory unit (M00151)
- Cytochrome c oxidase, prokaryotes (M00155)
- UDP-Glc biosynthesis, Glc => UDP-Glc (M00549)
- Glycine cleavage system (M00621)
- Cytochrome aa3-600 menaquinol oxidase (M00416)
- Isoleucine biosynthesis, threonine => 2-oxobutanoate => isoleucine (M00570)
- Pimeloyl-ACP biosynthesis, BioC-BioH pathway, malonyl-ACP => pimeloyl-ACP (M00572)
- F-type ATPase, prokaryotes and chloroplasts (M00157)
- Phosphate acetyltransferase-acetate kinase pathway, acetyl-CoA => acetate (M00579)
- Leucine biosynthesis, 2-oxoisovalerate => 2-oxoisocaproate (M00432)
- Fatty acid biosynthesis, initiation (M00082)
- Fatty acid biosynthesis, elongation (M00083)
- Pyruvate oxidation, pyruvate => acetyl-CoA (M00307)
- Cysteine biosynthesis, methionine => cysteine (M00609)
- Phosphatidylethanolamine (PE) biosynthesis, PA => PS => PE (M00093)
- Arginine biosynthesis, ornithine => arginine (M00844)
- Siroheme biosynthesis, glutamyl-tRNA => siroheme (M00846)
- dTDP-L-Rha biosynthesis, Glc-1P => dTDP-L-Rha (M00793)
- Kanosamine biosynthesis, glucose-6P => kanosamine (M00877)
- Glycogen biosynthesis, glucose-1P => glycogen/starch (M00854)
- Lipoic acid biosynthesis, animals and bacteria, octanoyl-ACP => dihydrolipoyl-H => dihydrolipoyl-E2 (M00883)
- Molybdenum cofactor biosynthesis, GTP => molybdenum cofactor (M00880)
- Pyrimidine deoxyribonucleotide biosynthesis, UDP => dTTP (M00938)
- Proline degradation, proline => glutamate (M00970)
- Proline metabolism (M00972)
- Heme biosynthesis, bacteria, glutamyl-tRNA => coproporphyrin III => heme (M00926)
- UDP-GlcNAc biosynthesis, prokaryotes, Fru-6P => UDP-GlcNAc (M00909)
- Pyridoxal phosphate biosynthesis, R5P + glyceraldehyde-3P + glutamine => pyridoxal-P (M00916)
- Thiamine salvage pathway, HMP/HET => TMP (M00899)
- UDP-MurNAc biosynthesis, Fru-6P => UDP-MurNAc (M00995)
- PreQ1 biosynthesis, GTP => 7-Aminomethyl-7-deazaguanine (M00988)
- UDP-ManNAcA biosynthesis, UDP-GlcNAc => UDP-ManNAcA (M01014)
- Petrobactin biosynthesis, spermidine => petrobactin (M01060)
- Methylcitrate cycle (M00982)
- UDP-XylNAc biosynthesis, UDP-GlcNAc => UDP-XylNAc (M01005)
